A KEGG organism pathway
Organism: Exiguobacterium sp. N4-1P (Prokaryotes > Bacteria > Bacilli > Exiguobacterium)
The steps and any description are KEGG's general ones. This genome's genes are matched to them by orthology.
Only part of this genome's gene assignments is listed here.

## Interactions and regulation (reference wiring, genes placed by orthology)
  Key: -> activation, -| inhibition, => induced expression, =| repressed expression, --- binding, -+- dissociation, ..> indirect effect, -/- lost interaction, ... state change.
  A0126_12035 [mcp] -> A0126_09145 [cheW]

## Genes
  A0126_09200: flagellar motor switch phosphatase FliY [K02417]
  A0126_12035: chemotaxis protein [K03406]
  A0126_09145: chemotaxis protein CheW [K03408]

Name of this pathway: Bacterial chemotaxis - Exiguobacterium sp. N4-1P
KEGG pathway exi02030
Class: Cellular Processes > Cell motility
